Pathway: Polyketide sugar unit biosynthesis - Xanthomonas sp. ISO98C4
KEGG pathway xan00523
Organism: Xanthomonas sp. ISO98C4 (Prokaryotes > Bacteria > other Gammaproteobacteria > Xanthomonas)
The steps and any description are KEGG's general ones. This genome's genes are matched to them by orthology.
Class: Metabolism > Metabolism of terpenoids and polyketides

[dTDP-L-Rha biosynthesis, Glc-1P => dTDP-L-Rha (module M00793, complete in this genome)]
1. D-Glucose 1-phosphate => dTDP-glucose. dTTP + D-Glucose 1-phosphate <=> Diphosphate + dTDP-glucose (R02328, EC 2.7.7.24). Catalysed by glucose-1-phosphate thymidylyltransferase: AC801_17975.
2. dTDP-glucose => dTDP-4-oxo-6-deoxy-D-glucose. dTDP-glucose <=> dTDP-4-oxo-6-deoxy-D-glucose + H2O (R06513, EC 4.2.1.46). Catalysed by dTDP-glucose 4,6-dehydratase: AC801_17980.
3. dTDP-4-oxo-6-deoxy-D-glucose <=> dTDP-4-dehydro-beta-L-rhamnose (R06514, EC 5.1.3.13). Catalysed by dTDP-4-dehydrorhamnose 3,5-epimerase: AC801_17970.
4. dTDP-4-dehydro-beta-L-rhamnose => dTDP-L-rhamnose. dTDP-L-rhamnose + NADP+ <=> dTDP-4-dehydro-beta-L-rhamnose + NADPH + H+ (R02777, EC 1.1.1.133). Catalysed by dTDP-4-dehydrorhamnose reductase: AC801_17965.

[Compounds on the reference map, across all species]
D-Glucose 1-phosphate; dTDP-4-dehydro-beta-L-rhamnose; dTDP-glucose; dTDP-6-deoxy-beta-L-talose; dTDP-L-rhamnose; dTDP-4-amino-4,6-dideoxy-D-glucose; dTDP-D-glucuronate; dTDP-3,4-dioxo-2,6-dideoxy-D-glucose; dTDP-D-fucose; dTDP-4-dimethylamino-4,6-dideoxy-5-C-methyl-D-allose; dTDP-4-oxo-5-C-methyl-L-rhamnose; dTDP-4-amino-4,6-dideoxy-5-C-methyl-D-allose; dTDP-4-oxo-6-deoxy-D-glucose; dTDP-3-oxo-6-deoxy-D-glucose; dTDP-3-oxo-4,6-dideoxy-D-glucose; dTDP-3-amino-3,4,6-trideoxy-D-glucose; dTDP-D-desosamine; dTDP-6-deoxy-D-allose; dTDP-3-methyl-4-oxo-2,6-dideoxy-L-allose; dTDP-L-mycarose; Maltol; dTDP-L-megosamine; dTDP-L-olivose; dTDP-L-oleandrose; dTDP-4-oxo-2,6-dideoxy-D-glucose; dTDP-3-amino-3,6-dideoxy-D-glucose; dTDP-4-oxo-6-deoxy-D-allose; dTDP-4-oxo-2,6-dideoxy-L-mannose; dTDP-4-oxo-2,6-dideoxy-D-allose; dTDP-D-mycaminose; dTDP-3-amino-2,3,6-trideoxy-4-keto-D-glucose; dTDP-5-dimethyl-L-lyxose; dTDP-3-oxo-2,6-dideoxy-D-glucose; dTDP-2,6-dideoxy-D-kanosamine; dTDP-D-angolosamine; dTDP-4-oxo-2,3,6-trideoxy-D-glucose; dTDP-4-amino-2,3,4,6-tetradeoxy-D-glucose; dTDP-D-forosamine; dTDP-3-methyl-4-oxo-2,6-dideoxy-D-glucose; dTDP-3-amino-3,6-dideoxy-alpha-D-galactopyranose; dTDP-3-dimethylamino-3,6-dideoxy-alpha-D-galactopyranose; dTDP-3-dehydro-6-deoxy-alpha-D-galactopyranose; dTDP-3-acetamido-3,6-dideoxy-alpha-D-galactopyranose; dTDP-alpha-D-fucofuranose; dTDP-3-O-methyl-4-oxo-2,6-dideoxy-L-mannose; dTDP-3-N,N-dimethylamino-2,3,6-trideoxy-4-keto-D-glucose; dTDP-3-N,N-dimethylamino-4-oxo-2,3,6-trideoxy-L-allose; dTDP-4-hydroxyamino-4,6-dideoxy-alpha-D-glucose; dTDP-4-deoxy-4-thio-alpha-D-digitoxose; dTDP-3-O-methyl-beta-L-rhamnose; dTDP-4-oxo-alpha-D-xylose; dTDP-4-oxo-2-deoxy-alpha-D-pentos-2-ene; dTDP-4-oxo-2-deoxy-beta-L-xylose; dTDP-4-amino-2,4-dideoxy-beta-L-xylose; dTDP-4-methylamino-2,4-dideoxy-beta-L-xylose; dTDP-4-ethylamino-3-O-methyl-2,4-dideoxy-L-threo-pentopyranose; dTDP-3-methyl-4-oxo-alpha-D-ribopyranose; dTDP-madurosamine

[Modules complete in this genome]
  dTDP-L-Rha biosynthesis, Glc-1P => dTDP-L-Rha (M00793)

[Related pathways]
  Novobiocin biosynthesis; Amino sugar and nucleotide sugar metabolism; Streptomycin biosynthesis
